Terpenoid backbone biosynthesis in Clostridium botulinum BKT015925 (part 3 of 5)
Subsystem of Path2Models BMID000000140584, a genome-scale metabolic model of Clostridium botulinum BKT015925. It holds 17 reactions and 2895 genes.
The model assigns no subsystems; reactions are grouped by the KEGG pathway of their KEGG reaction, so a group may be only a fragment of its pathway. Arrows are two-way because the pipeline did not curate directions.

(continued) or MetaCyc_GHKW_1485_MONOMER_1291 or MetaCyc_GHKW_1485_MONOMER_1292 or MetaCyc_GHKW_1485_MONOMER_1293 or MetaCyc_GHKW_1485_MONOMER_1294 or MetaCyc_GHKW_1485_MONOMER_1295 or MetaCyc_GHKW_1485_MONOMER_1296 or MetaCyc_GHKW_1485_MONOMER_1297 or MetaCyc_GHKW_1485_MONOMER_1298 or MetaCyc_GHKW_1485_MONOMER_1299 or MetaCyc_GHKW_1485_MONOMER_1300 or MetaCyc_GHKW_1485_MONOMER_1301 or MetaCyc_GHKW_1485_MONOMER_1302 or MetaCyc_GHKW_1485_MONOMER_1303 or MetaCyc_GHKW_1485_MONOMER_1304 or MetaCyc_GHKW_1485_MONOMER_1305 or MetaCyc_GHKW_1485_MONOMER_1306 or MetaCyc_GHKW_1485_MONOMER_1307 or MetaCyc_GHKW_1485_MONOMER_1308 or MetaCyc_GHKW_1485_MONOMER_1309 or MetaCyc_GHKW_1485_MONOMER_1310 or MetaCyc_GHKW_1485_MONOMER_1311 or MetaCyc_GHKW_1485_MONOMER_1312 or MetaCyc_GHKW_1485_MONOMER_1313 or MetaCyc_GHKW_1485_MONOMER_1314 or MetaCyc_GHKW_1485_MONOMER_1315 or MetaCyc_GHKW_1485_MONOMER_1316 or MetaCyc_GHKW_1485_MONOMER_1317 or MetaCyc_GHKW_1485_MONOMER_1318 or MetaCyc_GHKW_1485_MONOMER_1319 or MetaCyc_GHKW_1485_MONOMER_1320 or MetaCyc_GHKW_1485_MONOMER_1321 or MetaCyc_GHKW_1485_MONOMER_1322 or MetaCyc_GHKW_1485_MONOMER_1323 or MetaCyc_GHKW_1485_MONOMER_1324 or MetaCyc_GHKW_1485_MONOMER_1325 or MetaCyc_GHKW_1485_MONOMER_1326 or MetaCyc_GHKW_1485_MONOMER_1327 or MetaCyc_GHKW_1485_MONOMER_1328 or MetaCyc_GHKW_1485_MONOMER_1329 or MetaCyc_GHKW_1485_MONOMER_1330 or MetaCyc_GHKW_1485_MONOMER_1331 or MetaCyc_GHKW_1485_MONOMER_1332 or MetaCyc_GHKW_1485_MONOMER_1333 or MetaCyc_GHKW_1485_MONOMER_1334 or MetaCyc_GHKW_1485_MONOMER_1335 or MetaCyc_GHKW_1485_MONOMER_1336 or MetaCyc_GHKW_1485_MONOMER_1337 or MetaCyc_GHKW_1485_MONOMER_1338 or MetaCyc_GHKW_1485_MONOMER_1339 or MetaCyc_GHKW_1485_MONOMER_1340 or MetaCyc_GHKW_1485_MONOMER_1341 or MetaCyc_GHKW_1485_MONOMER_1342 or MetaCyc_GHKW_1485_MONOMER_1343 or MetaCyc_GHKW_1485_MONOMER_1344 or MetaCyc_GHKW_1485_MONOMER_1345 or MetaCyc_GHKW_1485_MONOMER_1346 or MetaCyc_GHKW_1485_MONOMER_1347 or MetaCyc_GHKW_1485_MONOMER_1348 or MetaCyc_GHKW_1485_MONOMER_1349 or MetaCyc_GHKW_1485_MONOMER_1350 or MetaCyc_GHKW_1485_MONOMER_1351 or MetaCyc_GHKW_1485_MONOMER_1352 or MetaCyc_GHKW_1485_MONOMER_1353 or MetaCyc_GHKW_1485_MONOMER_1354 or MetaCyc_GHKW_1485_MONOMER_1355 or MetaCyc_GHKW_1485_MONOMER_1356 or MetaCyc_GHKW_1485_MONOMER_1357 or MetaCyc_GHKW_1485_MONOMER_1358 or MetaCyc_GHKW_1485_MONOMER_1359 or MetaCyc_GHKW_1485_MONOMER_1360 or MetaCyc_GHKW_1485_MONOMER_1361 or MetaCyc_GHKW_1485_MONOMER_1362 or MetaCyc_GHKW_1485_MONOMER_1363 or MetaCyc_GHKW_1485_MONOMER_1364 or MetaCyc_GHKW_1485_MONOMER_1365 or MetaCyc_GHKW_1485_MONOMER_1366 or MetaCyc_GHKW_1485_MONOMER_1367 or MetaCyc_GHKW_1485_MONOMER_1368 or MetaCyc_GHKW_1485_MONOMER_1369 or MetaCyc_GHKW_1485_MONOMER_1370 or MetaCyc_GHKW_1485_MONOMER_1371 or MetaCyc_GHKW_1485_MONOMER_1372 or MetaCyc_GHKW_1485_MONOMER_1373 or MetaCyc_GHKW_1485_MONOMER_1374 or MetaCyc_GHKW_1485_MONOMER_1375 or MetaCyc_GHKW_1485_MONOMER_1376 or MetaCyc_GHKW_1485_MONOMER_1377 or MetaCyc_GHKW_1485_MONOMER_1378 or MetaCyc_GHKW_1485_MONOMER_1379 or MetaCyc_GHKW_1485_MONOMER_1380 or MetaCyc_GHKW_1485_MONOMER_1381 or MetaCyc_GHKW_1485_MONOMER_1382 or MetaCyc_GHKW_1485_MONOMER_1383 or MetaCyc_GHKW_1485_MONOMER_1384 or MetaCyc_GHKW_1485_MONOMER_1385 or MetaCyc_GHKW_1485_MONOMER_1386 or MetaCyc_GHKW_1485_MONOMER_1387 or MetaCyc_GHKW_1485_MONOMER_1388 or MetaCyc_GHKW_1485_MONOMER_1389 or MetaCyc_GHKW_1485_MONOMER_1390 or MetaCyc_GHKW_1485_MONOMER_1391 or MetaCyc_GHKW_1485_MONOMER_1392 or MetaCyc_GHKW_1485_MONOMER_1393 or MetaCyc_GHKW_1485_MONOMER_1394 or MetaCyc_GHKW_1485_MONOMER_1395 or MetaCyc_GHKW_1485_MONOMER_1396 or MetaCyc_GHKW_1485_MONOMER_1397 or MetaCyc_GHKW_1485_MONOMER_1398 or MetaCyc_GHKW_1485_MONOMER_1399 or MetaCyc_GHKW_1485_MONOMER_1400 or MetaCyc_GHKW_1485_MONOMER_1401 or MetaCyc_GHKW_1485_MONOMER_1402 or MetaCyc_GHKW_1485_MONOMER_1403 or MetaCyc_GHKW_1485_MONOMER_1404 or MetaCyc_GHKW_1485_MONOMER_1405 or MetaCyc_GHKW_1485_MONOMER_1406 or MetaCyc_GHKW_1485_MONOMER_1407 or MetaCyc_GHKW_1485_MONOMER_1408 or MetaCyc_GHKW_1485_MONOMER_1409 or MetaCyc_GHKW_1485_MONOMER_1410 or MetaCyc_GHKW_1485_MONOMER_1411 or MetaCyc_GHKW_1485_MONOMER_1412 or MetaCyc_GHKW_1485_MONOMER_1413 or MetaCyc_GHKW_1485_MONOMER_1414 or MetaCyc_GHKW_1485_MONOMER_1415 or MetaCyc_GHKW_1485_MONOMER_1416 or MetaCyc_GHKW_1485_MONOMER_1417 or MetaCyc_GHKW_1485_MONOMER_1418 or MetaCyc_GHKW_1485_MONOMER_1419 or MetaCyc_GHKW_1485_MONOMER_1420 or MetaCyc_GHKW_1485_MONOMER_1421 or MetaCyc_GHKW_1485_MONOMER_1422 or MetaCyc_GHKW_1485_MONOMER_1423 or MetaCyc_GHKW_1485_MONOMER_1424 or MetaCyc_GHKW_1485_MONOMER_1425 or MetaCyc_GHKW_1485_MONOMER_1426 or MetaCyc_GHKW_1485_MONOMER_1427 or MetaCyc_GHKW_1485_MONOMER_1428 or MetaCyc_GHKW_1485_MONOMER_1429 or MetaCyc_GHKW_1485_MONOMER_1430 or MetaCyc_GHKW_1485_MONOMER_1431 or MetaCyc_GHKW_1485_MONOMER_1432 or MetaCyc_GHKW_1485_MONOMER_1433 or MetaCyc_GHKW_1485_MONOMER_1434 or MetaCyc_GHKW_1485_MONOMER_1435 or MetaCyc_GHKW_1485_MONOMER_1436 or MetaCyc_GHKW_1485_MONOMER_1437 or MetaCyc_GHKW_1485_MONOMER_1438 or MetaCyc_GHKW_1485_MONOMER_1439 or MetaCyc_GHKW_1485_MONOMER_1440 or MetaCyc_GHKW_1485_MONOMER_1441 or MetaCyc_GHKW_1485_MONOMER_1442 or MetaCyc_GHKW_1485_MONOMER_1443 or MetaCyc_GHKW_1485_MONOMER_1444 or MetaCyc_GHKW_1485_MONOMER_1445 or MetaCyc_GHKW_1485_MONOMER_1446 or MetaCyc_GHKW_1485_MONOMER_1447 or MetaCyc_GHKW_1485_MONOMER_1448 or MetaCyc_GHKW_1485_MONOMER_1449 or MetaCyc_GHKW_1485_MONOMER_1450 or MetaCyc_GHKW_1485_MONOMER_1451 or MetaCyc_GHKW_1485_MONOMER_1452 or MetaCyc_GHKW_1485_MONOMER_1453 or MetaCyc_GHKW_1485_MONOMER_1454 or MetaCyc_GHKW_1485_MONOMER_1455 or MetaCyc_GHKW_1485_MONOMER_1456 or MetaCyc_GHKW_1485_MONOMER_1457 or MetaCyc_GHKW_1485_MONOMER_1458 or MetaCyc_GHKW_1485_MONOMER_1459 or MetaCyc_GHKW_1485_MONOMER_1460 or MetaCyc_GHKW_1485_MONOMER_1461 or MetaCyc_GHKW_1485_MONOMER_1462 or MetaCyc_GHKW_1485_MONOMER_1463 or MetaCyc_GHKW_1485_MONOMER_1464 or MetaCyc_GHKW_1485_MONOMER_1465 or MetaCyc_GHKW_1485_MONOMER_1466 or MetaCyc_GHKW_1485_MONOMER_1467 or MetaCyc_GHKW_1485_MONOMER_1468 or MetaCyc_GHKW_1485_MONOMER_1469 or MetaCyc_GHKW_1485_MONOMER_1470 or MetaCyc_GHKW_1485_MONOMER_1471 or MetaCyc_GHKW_1485_MONOMER_1472 or MetaCyc_GHKW_1485_MONOMER_1473 or MetaCyc_GHKW_1485_MONOMER_1474 or MetaCyc_GHKW_1485_MONOMER_1475 or MetaCyc_GHKW_1485_MONOMER_1476 or MetaCyc_GHKW_1485_MONOMER_1477 or MetaCyc_GHKW_1485_MONOMER_1478 or MetaCyc_GHKW_1485_MONOMER_1479 or MetaCyc_GHKW_1485_MONOMER_1480 or MetaCyc_GHKW_1485_MONOMER_1481 or MetaCyc_GHKW_1485_MONOMER_1482 or MetaCyc_GHKW_1485_MONOMER_1483 or MetaCyc_GHKW_1485_MONOMER_1484 or MetaCyc_GHKW_1485_MONOMER_1485 or MetaCyc_GHKW_1485_MONOMER_1486 or MetaCyc_GHKW_1485_MONOMER_1487 or MetaCyc_GHKW_1485_MONOMER_1488 or MetaCyc_GHKW_1485_MONOMER_1489 or MetaCyc_GHKW_1485_MONOMER_1490 or MetaCyc_GHKW_1485_MONOMER_1491 or MetaCyc_GHKW_1485_MONOMER_1492 or MetaCyc_GHKW_1485_MONOMER_1493 or MetaCyc_GHKW_1485_MONOMER_1494 or MetaCyc_GHKW_1485_MONOMER_1495 or MetaCyc_GHKW_1485_MONOMER_1496 or MetaCyc_GHKW_1485_MONOMER_1497 or MetaCyc_GHKW_1485_MONOMER_1498 or MetaCyc_GHKW_1485_MONOMER_1499 or MetaCyc_GHKW_1485_MONOMER_1500 or MetaCyc_GHKW_1485_MONOMER_1501 or MetaCyc_GHKW_1485_MONOMER_1502 or MetaCyc_GHKW_1485_MONOMER_1503 or MetaCyc_GHKW_1485_MONOMER_1504 or MetaCyc_GHKW_1485_MONOMER_1505 or MetaCyc_GHKW_1485_MONOMER_1506 or MetaCyc_GHKW_1485_MONOMER_1507 or MetaCyc_GHKW_1485_MONOMER_1508 or MetaCyc_GHKW_1485_MONOMER_1509 or MetaCyc_GHKW_1485_MONOMER_1510 or MetaCyc_GHKW_1485_MONOMER_1511 or MetaCyc_GHKW_1485_MONOMER_1512 or MetaCyc_GHKW_1485_MONOMER_1513 or MetaCyc_GHKW_1485_MONOMER_1514 or MetaCyc_GHKW_1485_MONOMER_1515 or MetaCyc_GHKW_1485_MONOMER_1516 or MetaCyc_GHKW_1485_MONOMER_1517 or MetaCyc_GHKW_1485_MONOMER_1518 or MetaCyc_GHKW_1485_MONOMER_1519 or MetaCyc_GHKW_1485_MONOMER_1520 or MetaCyc_GHKW_1485_MONOMER_1521 or MetaCyc_GHKW_1485_MONOMER_1522 or MetaCyc_GHKW_1485_MONOMER_1523 or MetaCyc_GHKW_1485_MONOMER_1524 or MetaCyc_GHKW_1485_MONOMER_1525 or MetaCyc_GHKW_1485_MONOMER_1526 or MetaCyc_GHKW_1485_MONOMER_1527 or MetaCyc_GHKW_1485_MONOMER_1528 or MetaCyc_GHKW_1485_MONOMER_1529 or MetaCyc_GHKW_1485_MONOMER_1530 or MetaCyc_GHKW_1485_MONOMER_1531 or MetaCyc_GHKW_1485_MONOMER_1532 or MetaCyc_GHKW_1485_MONOMER_1533 or MetaCyc_GHKW_1485_MONOMER_1534 or MetaCyc_GHKW_1485_MONOMER_1535 or MetaCyc_GHKW_1485_MONOMER_1536 or MetaCyc_GHKW_1485_MONOMER_1537 or MetaCyc_GHKW_1485_MONOMER_1538 or MetaCyc_GHKW_1485_MONOMER_1539 or MetaCyc_GHKW_1485_MONOMER_1540 or MetaCyc_GHKW_1485_MONOMER_1541 or MetaCyc_GHKW_1485_MONOMER_1542 or MetaCyc_GHKW_1485_MONOMER_1543 or MetaCyc_GHKW_1485_MONOMER_1544 or MetaCyc_GHKW_1485_MONOMER_1545 or MetaCyc_GHKW_1485_MONOMER_1546 or MetaCyc_GHKW_1485_MONOMER_1547 or MetaCyc_GHKW_1485_MONOMER_1548 or MetaCyc_GHKW_1485_MONOMER_1549 or MetaCyc_GHKW_1485_MONOMER_1550 or MetaCyc_GHKW_1485_MONOMER_1551 or MetaCyc_GHKW_1485_MONOMER_1552 or MetaCyc_GHKW_1485_MONOMER_1553 or MetaCyc_GHKW_1485_MONOMER_1554 or MetaCyc_GHKW_1485_MONOMER_1555 or MetaCyc_GHKW_1485_MONOMER_1556 or MetaCyc_GHKW_1485_MONOMER_1557 or MetaCyc_GHKW_1485_MONOMER_1558 or MetaCyc_GHKW_1485_MONOMER_1559 or MetaCyc_GHKW_1485_MONOMER_1560 or MetaCyc_GHKW_1485_MONOMER_1561 or MetaCyc_GHKW_1485_MONOMER_1562 or MetaCyc_GHKW_1485_MONOMER_1563 or MetaCyc_GHKW_1485_MONOMER_1564 or MetaCyc_GHKW_1485_MONOMER_1565 or MetaCyc_GHKW_1485_MONOMER_1566 or MetaCyc_GHKW_1485_MONOMER_1567 or MetaCyc_GHKW_1485_MONOMER_1568 or MetaCyc_GHKW_1485_MONOMER_1569 or MetaCyc_GHKW_1485_MONOMER_1570 or MetaCyc_GHKW_1485_MONOMER_1571 or MetaCyc_GHKW_1485_MONOMER_1572 or MetaCyc_GHKW_1485_MONOMER_1573 or MetaCyc_GHKW_1485_MONOMER_1574 or MetaCyc_GHKW_1485_MONOMER_1575 or MetaCyc_GHKW_1485_MONOMER_1576 or MetaCyc_GHKW_1485_MONOMER_1577 or MetaCyc_GHKW_1485_MONOMER_1578 or MetaCyc_GHKW_1485_MONOMER_1579 or MetaCyc_GHKW_1485_MONOMER_1580 or MetaCyc_GHKW_1485_MONOMER_1581 or MetaCyc_GHKW_1485_MONOMER_1582 or MetaCyc_GHKW_1485_MONOMER_1583 or MetaCyc_GHKW_1485_MONOMER_1584 or MetaCyc_GHKW_1485_MONOMER_1585 or MetaCyc_GHKW_1485_MONOMER_1586 or MetaCyc_GHKW_1485_MONOMER_1587 or MetaCyc_GHKW_1485_MONOMER_1588 or MetaCyc_GHKW_1485_MONOMER_1589 or MetaCyc_GHKW_1485_MONOMER_1590 or MetaCyc_GHKW_1485_MONOMER_1591 or MetaCyc_GHKW_1485_MONOMER_1592 or MetaCyc_GHKW_1485_MONOMER_1593 or MetaCyc_GHKW_1485_MONOMER_1594 or MetaCyc_GHKW_1485_MONOMER_1595 or MetaCyc_GHKW_1485_MONOMER_1596 or MetaCyc_GHKW_1485_MONOMER_1597 or MetaCyc_GHKW_1485_MONOMER_1598 or MetaCyc_GHKW_1485_MONOMER_1599 or MetaCyc_GHKW_1485_MONOMER_1600 or MetaCyc_GHKW_1485_MONOMER_1601 or MetaCyc_GHKW_1485_MONOMER_1602 or MetaCyc_GHKW_1485_MONOMER_1603 or MetaCyc_GHKW_1485_MONOMER_1604 or MetaCyc_GHKW_1485_MONOMER_1605 or MetaCyc_GHKW_1485_MONOMER_1606 or MetaCyc_GHKW_1485_MONOMER_1607 or MetaCyc_GHKW_1485_MONOMER_1608 or MetaCyc_GHKW_1485_MONOMER_1609 or MetaCyc_GHKW_1485_MONOMER_1610 or MetaCyc_GHKW_1485_MONOMER_1611 or MetaCyc_GHKW_1485_MONOMER_1612 or MetaCyc_GHKW_1485_MONOMER_1613 or MetaCyc_GHKW_1485_MONOMER_1614 or MetaCyc_GHKW_1485_MONOMER_1615 or MetaCyc_GHKW_1485_MONOMER_1616 or MetaCyc_GHKW_1485_MONOMER_1617 or MetaCyc_GHKW_1485_MONOMER_1618 or MetaCyc_GHKW_1485_MONOMER_1619 or MetaCyc_GHKW_1485_MONOMER_1620 or MetaCyc_GHKW_1485_MONOMER_1621 or MetaCyc_GHKW_1485_MONOMER_1622 or MetaCyc_GHKW_1485_MONOMER_1623 or MetaCyc_GHKW_1485_MONOMER_1624 or MetaCyc_GHKW_1485_MONOMER_1625 or MetaCyc_GHKW_1485_MONOMER_1626 or MetaCyc_GHKW_1485_MONOMER_1627 or MetaCyc_GHKW_1485_MONOMER_1628 or MetaCyc_GHKW_1485_MONOMER_1629 or MetaCyc_GHKW_1485_MONOMER_1630 or MetaCyc_GHKW_1485_MONOMER_1631 or MetaCyc_GHKW_1485_MONOMER_1632 or MetaCyc_GHKW_1485_MONOMER_1633 or MetaCyc_GHKW_1485_MONOMER_1634 or MetaCyc_GHKW_1485_MONOMER_1635 or MetaCyc_GHKW_1485_MONOMER_1636 or MetaCyc_GHKW_1485_MONOMER_1637 or MetaCyc_GHKW_1485_MONOMER_1638 or MetaCyc_GHKW_1485_MONOMER_1639 or MetaCyc_GHKW_1485_MONOMER_1640 or MetaCyc_GHKW_1485_MONOMER_1641 or MetaCyc_GHKW_1485_MONOMER_1642 or MetaCyc_GHKW_1485_MONOMER_1643 or MetaCyc_GHKW_1485_MONOMER_1644 or MetaCyc_GHKW_1485_MONOMER_1645 or MetaCyc_GHKW_1485_MONOMER_1646 or MetaCyc_GHKW_1485_MONOMER_1647 or MetaCyc_GHKW_1485_MONOMER_1648 or MetaCyc_GHKW_1485_MONOMER_1649 or MetaCyc_GHKW_1485_MONOMER_1650 or MetaCyc_GHKW_1485_MONOMER_1651 or MetaCyc_GHKW_1485_MONOMER_1652 or MetaCyc_GHKW_1485_MONOMER_1653 or MetaCyc_GHKW_1485_MONOMER_1654 or MetaCyc_GHKW_1485_MONOMER_1655 or MetaCyc_GHKW_1485_MONOMER_1656 or MetaCyc_GHKW_1485_MONOMER_1657 or MetaCyc_GHKW_1485_MONOMER_1658 or MetaCyc_GHKW_1485_MONOMER_1659 or MetaCyc_GHKW_1485_MONOMER_1660 or MetaCyc_GHKW_1485_MONOMER_1661 or MetaCyc_GHKW_1485_MONOMER_1662 or MetaCyc_GHKW_1485_MONOMER_1663 or MetaCyc_GHKW_1485_MONOMER_1664 or MetaCyc_GHKW_1485_MONOMER_1665 or MetaCyc_GHKW_1485_MONOMER_1666 or MetaCyc_GHKW_1485_MONOMER_1667 or MetaCyc_GHKW_1485_MONOMER_1668 or MetaCyc_GHKW_1485_MONOMER_1669 or MetaCyc_GHKW_1485_MONOMER_1670 or MetaCyc_GHKW_1485_MONOMER_1671 or MetaCyc_GHKW_1485_MONOMER_1672 or MetaCyc_GHKW_1485_MONOMER_1673 or MetaCyc_GHKW_1485_MONOMER_1674 or MetaCyc_GHKW_1485_MONOMER_1675 or MetaCyc_GHKW_1485_MONOMER_1676 or MetaCyc_GHKW_1485_MONOMER_1677 or MetaCyc_GHKW_1485_MONOMER_1678 or MetaCyc_GHKW_1485_MONOMER_1679 or MetaCyc_GHKW_1485_MONOMER_1680 or MetaCyc_GHKW_1485_MONOMER_1681 or MetaCyc_GHKW_1485_MONOMER_1682 or MetaCyc_GHKW_1485_MONOMER_1683 or MetaCyc_GHKW_1485_MONOMER_1684 or MetaCyc_GHKW_1485_MONOMER_1685 or MetaCyc_GHKW_1485_MONOMER_1686 or MetaCyc_GHKW_1485_MONOMER_1687 or MetaCyc_GHKW_1485_MONOMER_1688 or MetaCyc_GHKW_1485_MONOMER_1689 or MetaCyc_GHKW_1485_MONOMER_1690 or MetaCyc_GHKW_1485_MONOMER_1691 or MetaCyc_GHKW_1485_MONOMER_1692 or MetaCyc_GHKW_1485_MONOMER_1693 or MetaCyc_GHKW_1485_MONOMER_1694 or MetaCyc_GHKW_1485_MONOMER_1695 or MetaCyc_GHKW_1485_MONOMER_1696 or MetaCyc_GHKW_1485_MONOMER_1697 or MetaCyc_GHKW_1485_MONOMER_1698 or MetaCyc_GHKW_1485_MONOMER_1699 or MetaCyc_GHKW_1485_MONOMER_1700 or MetaCyc_GHKW_1485_MONOMER_1701 or MetaCyc_GHKW_1485_MONOMER_1702 or MetaCyc_GHKW_1485_MONOMER_1703 or MetaCyc_GHKW_1485_MONOMER_1704 or MetaCyc_GHKW_1485_MONOMER_1705 or MetaCyc_GHKW_1485_MONOMER_1706 or MetaCyc_GHKW_1485_MONOMER_1707 or MetaCyc_GHKW_1485_MONOMER_1708 or MetaCyc_GHKW_1485_MONOMER_1709 or MetaCyc_GHKW_1485_MONOMER_1710 or MetaCyc_GHKW_1485_MONOMER_1711 or MetaCyc_GHKW_1485_MONOMER_1712 or MetaCyc_GHKW_1485_MONOMER_1713 or MetaCyc_GHKW_1485_MONOMER_1714 or MetaCyc_GHKW_1485_MONOMER_1715 or MetaCyc_GHKW_1485_MONOMER_1716 or MetaCyc_GHKW_1485_MONOMER_1717 or MetaCyc_GHKW_1485_MONOMER_1718 or MetaCyc_GHKW_1485_MONOMER_1719 or MetaCyc_GHKW_1485_MONOMER_1720 or MetaCyc_GHKW_1485_MONOMER_1721 or MetaCyc_GHKW_1485_MONOMER_1722 or MetaCyc_GHKW_1485_MONOMER_1723 or MetaCyc_GHKW_1485_MONOMER_1724 or MetaCyc_GHKW_1485_MONOMER_1725 or MetaCyc_GHKW_1485_MONOMER_1726 or MetaCyc_GHKW_1485_MONOMER_1727 or MetaCyc_GHKW_1485_MONOMER_1728 or MetaCyc_GHKW_1485_MONOMER_1729 or MetaCyc_GHKW_1485_MONOMER_1730 or MetaCyc_GHKW_1485_MONOMER_1731 or MetaCyc_GHKW_1485_MONOMER_1732 or MetaCyc_GHKW_1485_MONOMER_1733 or MetaCyc_GHKW_1485_MONOMER_1734 or MetaCyc_GHKW_1485_MONOMER_1735 or MetaCyc_GHKW_1485_MONOMER_1736 or MetaCyc_GHKW_1485_MONOMER_1737 or MetaCyc_GHKW_1485_MONOMER_1738 or MetaCyc_GHKW_1485_MONOMER_1739 or MetaCyc_GHKW_1485_MONOMER_1740 or MetaCyc_GHKW_1485_MONOMER_1741 or MetaCyc_GHKW_1485_MONOMER_1742 or MetaCyc_GHKW_1485_MONOMER_1743 or MetaCyc_GHKW_1485_MONOMER_1744 or MetaCyc_GHKW_1485_MONOMER_1745 or MetaCyc_GHKW_1485_MONOMER_1746 or MetaCyc_GHKW_1485_MONOMER_1747 or MetaCyc_GHKW_1485_MONOMER_1748 or MetaCyc_GHKW_1485_MONOMER_1749 or MetaCyc_GHKW_1485_MONOMER_1750 or MetaCyc_GHKW_1485_MONOMER_1751 or MetaCyc_GHKW_1485_MONOMER_1752 or MetaCyc_GHKW_1485_MONOMER_1753 or MetaCyc_GHKW_1485_MONOMER_1754 or MetaCyc_GHKW_1485_MONOMER_1755 or MetaCyc_GHKW_1485_MONOMER_1756 or MetaCyc_GHKW_1485_MONOMER_1757 or MetaCyc_GHKW_1485_MONOMER_1758 or MetaCyc_GHKW_1485_MONOMER_1759 or MetaCyc_GHKW_1485_MONOMER_1760 or MetaCyc_GHKW_1485_MONOMER_1761 or MetaCyc_GHKW_1485_MONOMER_1762 or MetaCyc_GHKW_1485_MONOMER_1763 or MetaCyc_GHKW_1485_MONOMER_1764 or MetaCyc_GHKW_1485_MONOMER_1765 or MetaCyc_GHKW_1485_MONOMER_1766 or MetaCyc_GHKW_1485_MONOMER_1767 or MetaCyc_GHKW_1485_MONOMER_1768 or MetaCyc_GHKW_1485_MONOMER_1769 or MetaCyc_GHKW_1485_MONOMER_1770 or MetaCyc_GHKW_1485_MONOMER_1771 or MetaCyc_GHKW_1485_MONOMER_1772 or MetaCyc_GHKW_1485_MONOMER_1773 or MetaCyc_GHKW_1485_MONOMER_1774 or MetaCyc_GHKW_1485_MONOMER_1775 or MetaCyc_GHKW_1485_MONOMER_1776 or MetaCyc_GHKW_1485_MONOMER_1777 or MetaCyc_GHKW_1485_MONOMER_1778 or MetaCyc_GHKW_1485_MONOMER_1779 or MetaCyc_GHKW_1485_MONOMER_1780 or MetaCyc_GHKW_1485_MONOMER_1781 or MetaCyc_GHKW_1485_MONOMER_1782 or MetaCyc_GHKW_1485_MONOMER_1783 or MetaCyc_GHKW_1485_MONOMER_1784 or MetaCyc_GHKW_1485_MONOMER_1785 or MetaCyc_GHKW_1485_MONOMER_1786 or MetaCyc_GHKW_1485_MONOMER_1787 or MetaCyc_GHKW_1485_MONOMER_1788 or MetaCyc_GHKW_1485_MONOMER_1789 or MetaCyc_GHKW_1485_MONOMER_1790 or MetaCyc_GHKW_1485_MONOMER_1791 or MetaCyc_GHKW_1485_MONOMER_1792 or MetaCyc_GHKW_1485_MONOMER_1793 or MetaCyc_GHKW_1485_MONOMER_1794 or MetaCyc_GHKW_1485_MONOMER_1795 or MetaCyc_GHKW_1485_MONOMER_1796 or MetaCyc_GHKW_1485_MONOMER_1797 or MetaCyc_GHKW_1485_MONOMER_1798 or MetaCyc_GHKW_1485_MONOMER_1799 or MetaCyc_GHKW_1485_MONOMER_1800 or MetaCyc_GHKW_1485_MONOMER_1801 or MetaCyc_GHKW_1485_MONOMER_1802 or MetaCyc_GHKW_1485_MONOMER_1803 or MetaCyc_GHKW_1485_MONOMER_1804 or MetaCyc_GHKW_1485_MONOMER_1805 or MetaCyc_GHKW_1485_MONOMER_1806 or MetaCyc_GHKW_1485_MONOMER_1807 or MetaCyc_GHKW_1485_MONOMER_1808 or MetaCyc_GHKW_1485_MONOMER_1809 or MetaCyc_GHKW_1485_MONOMER_1810 or MetaCyc_GHKW_1485_MONOMER_1811 or MetaCyc_GHKW_1485_MONOMER_1812 or MetaCyc_GHKW_1485_MONOMER_1813 or MetaCyc_GHKW_1485_MONOMER_1814 or MetaCyc_GHKW_1485_MONOMER_1815 or MetaCyc_GHKW_1485_MONOMER_1816 or MetaCyc_GHKW_1485_MONOMER_1817 or MetaCyc_GHKW_1485_MONOMER_1818 or MetaCyc_GHKW_1485_MONOMER_1819 or MetaCyc_GHKW_1485_MONOMER_1820 or MetaCyc_GHKW_1485_MONOMER_1821 or MetaCyc_GHKW_1485_MONOMER_1822 or MetaCyc_GHKW_1485_MONOMER_1823 or MetaCyc_GHKW_1485_MONOMER_1824 or MetaCyc_GHKW_1485_MONOMER_1825 or MetaCyc_GHKW_1485_MONOMER_1826 or MetaCyc_GHKW_1485_MONOMER_1827 or MetaCyc_GHKW_1485_MONOMER_1828 or MetaCyc_GHKW_1485_MONOMER_1829 or MetaCyc_GHKW_1485_MONOMER_1830 or MetaCyc_GHKW_1485_MONOMER_1831 or MetaCyc_GHKW_1485_MONOMER_1832 or MetaCyc_GHKW_1485_MONOMER_1833 or MetaCyc_GHKW_1485_MONOMER_1834 or MetaCyc_GHKW_1485_MONOMER_1835 or MetaCyc_GHKW_1485_MONOMER_1836 or MetaCyc_GHKW_1485_MONOMER_1837 or MetaCyc_GHKW_1485_MONOMER_1838 or MetaCyc_GHKW_1485_MONOMER_1839 or MetaCyc_GHKW_1485_MONOMER_1840 or MetaCyc_GHKW_1485_MONOMER_1841 or MetaCyc_GHKW_1485_MONOMER_1842 or MetaCyc_GHKW_1485_MONOMER_1843 or MetaCyc_GHKW_1485_MONOMER_1844 or MetaCyc_GHKW_1485_MONOMER_1845 or MetaCyc_GHKW_1485_MONOMER_1846 or MetaCyc_GHKW_1485_MONOMER_1847 or MetaCyc_GHKW_1485_MONOMER_1848 or MetaCyc_GHKW_1485_MONOMER_1849 or MetaCyc_GHKW_1485_MONOMER_1850 or MetaCyc_GHKW_1485_MONOMER_1851 or MetaCyc_GHKW_1485_MONOMER_1852 or MetaCyc_GHKW_1485_MONOMER_1853 or MetaCyc_GHKW_1485_MONOMER_1854 or MetaCyc_GHKW_1485_MONOMER_1855 or MetaCyc_GHKW_1485_MONOMER_1856 or MetaCyc_GHKW_1485_MONOMER_1857 or MetaCyc_GHKW_1485_MONOMER_1858 or MetaCyc_GHKW_1485_MONOMER_1859 or MetaCyc_GHKW_1485_MONOMER_1860 or MetaCyc_GHKW_1485_MONOMER_1861 or MetaCyc_GHKW_1485_MONOMER_1862 or MetaCyc_GHKW_1485_MONOMER_1863 or MetaCyc_GHKW_1485_MONOMER_1864 or MetaCyc_GHKW_1485_MONOMER_1865 or MetaCyc_GHKW_1485_MONOMER_1866 or MetaCyc_GHKW_1485_MONOMER_1867 or MetaCyc_GHKW_1485_MONOMER_1868 or MetaCyc_GHKW_1485_MONOMER_1869 or MetaCyc_GHKW_1485_MONOMER_1870 or MetaCyc_GHKW_1485_MONOMER_1871 or MetaCyc_GHKW_1485_MONOMER_1872 or MetaCyc_GHKW_1485_MONOMER_1873 or MetaCyc_GHKW_1485_MONOMER_1874 or MetaCyc_GHKW_1485_MONOMER_1875 or MetaCyc_GHKW_1485_MONOMER_1876 or MetaCyc_GHKW_1485_MONOMER_1877